Lactobacillus paracasei subsp. tolerans DSM 20258 (Tjmoutinho/Lactobacillus): D-Glutamine and D-glutamate metabolism
Organism: Lacticaseibacillus paracasei subsp. tolerans DSM 20258
3 reactions and 3 genes.
The model file names no subsystems; reactions are grouped by the subsystem or pathway that their identifiers have in BiGG, VMH, KEGG or MetaCyc, so a group may be only a fragment of its pathway.

- L-Glutamate <=> D-Glutamate in the cytosol. glutamate racemase (EC 5.1.1.3), encoded by 1423830_._3_._peg_._2287 or 1423830_._3_._peg_._2334.
- ATP + D-Glutamate + UDP-N-acetylmuramoyl-L-alanine => ADP + Phosphate + H+ + UDP-N-acetylmuramoyl-L-alanyl-D-glutamate in the cytosol. UDP-N-acetylmuramoyl-L-alanine:D-glutamate ligase(ADP-forming) (EC 6.3.2.9), encoded by 1423830_._3_._peg_._903.
- ATP + L-Alanine + UDP-MurNAc => ADP + Phosphate + H+ + UDP-N-acetylmuramoyl-L-alanine in the cytosol. UDP-N-acetylmuramate:L-alanine ligase (ADP-forming) (EC 6.3.2.8), no gene assigned.

Genes: 1423830_._3_._peg_._903, 1423830_._3_._peg_._2287, 1423830_._3_._peg_._2334